ecModel (SysBioChalmers/EnzymeConstrained_humanModels): Reactions with no subsystem (part 2 of 10)
Organism: Homo sapiens
3253 reactions and 2690 genes.

302. (No5) (HMR_4060No5)
   7.25268e-08 prot_O75356 + pmet_HMR_4060 => Pi + UMP  (extracellular)
   Genes: ENTPD5

303. (No15) (HMR_4136No15)
   7.25268e-08 prot_O75356 + pmet_HMR_4136 => GDP + Pi  (extracellular)
   Genes: ENTPD5

304. (No5) (HMR_4342No5)
   7.25268e-08 prot_O75356 + pmet_HMR_4342 => IMP + Pi  (extracellular)
   Genes: ENTPD5

305. (No5) (HMR_8474No5)
   7.25268e-08 prot_O75356 + pmet_HMR_8474 => AMP + 2 Pi  (extracellular)
   Genes: ENTPD5

306. prot_O75365_exchange
   => prot_O75365  (extracellular)
   Genes: PTP4A3

307. prot_O75380_exchange
   => prot_O75380  (extracellular)
   Genes: NDUFS6

308. prot_O75385_exchange
   => prot_O75385  (extracellular)
   Genes: ULK1

309. prot_O75390_exchange
   => prot_O75390  (extracellular)
   Genes: CS

310. prot_O75414_exchange
   => prot_O75414  (extracellular)
   Genes: NME6

311. prot_O75417_exchange
   => prot_O75417  (extracellular)
   Genes: POLQ

312. prot_O75438_exchange
   => prot_O75438  (extracellular)
   Genes: NDUFB1

313. prot_O75449_exchange
   => prot_O75449  (extracellular)
   Genes: KATNA1

314. prot_O75452_exchange
   => prot_O75452  (extracellular)
   Genes: RDH16

315. prot_O75460_exchange
   => prot_O75460  (extracellular)
   Genes: ERN1

316. prot_O75489_exchange
   => prot_O75489  (extracellular)
   Genes: NDUFS3

317. prot_O75509_exchange
   => prot_O75509  (extracellular)
   Genes: TNFRSF21

318. prot_O75521_exchange
   => prot_O75521  (extracellular)
   Genes: ECI2

319. prot_O75575_exchange
   => prot_O75575  (extracellular)
   Genes: CRCP

320. prot_O75582_exchange
   => prot_O75582  (extracellular)
   Genes: RPS6KA5

321. prot_O75600_exchange
   => prot_O75600  (extracellular)
   Genes: GCAT

322. prot_O75608_exchange
   => prot_O75608  (extracellular)
   Genes: LYPLA1

323. prot_O75610_exchange
   => prot_O75610  (extracellular)
   Genes: LEFTY1

324. prot_O75643_exchange
   => prot_O75643  (extracellular)
   Genes: SNRNP200

325. prot_O75676_exchange
   => prot_O75676  (extracellular)
   Genes: RPS6KA4

326. prot_O75688_exchange
   => prot_O75688  (extracellular)
   Genes: PPM1B

327. prot_O75694_exchange
   => prot_O75694  (extracellular)
   Genes: NUP155

328. prot_O75715_exchange
   => prot_O75715  (extracellular)
   Genes: GPX5

329. (No12) (HMR_4120No12)
   4.14594e-07 prot_O75715 + pmet_HMR_4120 => GSSG + 2 H2O  (extracellular)
   Genes: GPX5

330. (No8) (HMR_1045No8)
   4.14594e-07 prot_O75715 + pmet_HMR_1045 => hepoxilin A3  (extracellular)
   Genes: GPX5

331. (reversible) (No8) (HMR_1045_REVNo8)
   4.14594e-07 prot_O75715 + pmet_HMR_1045_REV => 12(S)-HPETE  (extracellular)
   Genes: GPX5

332. prot_O75716_exchange
   => prot_O75716  (extracellular)
   Genes: STK16

333. prot_O75752_exchange
   => prot_O75752  (extracellular)
   Genes: B3GALNT1

334. prot_O75795_exchange
   => prot_O75795  (extracellular)
   Genes: UGT2B17

335. prot_O75828_exchange
   => prot_O75828  (extracellular)
   Genes: CBR3

336. prot_O75845_exchange
   => prot_O75845  (extracellular)
   Genes: SC5D

337. prot_O75874_exchange
   => prot_O75874  (extracellular)
   Genes: IDH1

338. prot_O75881_exchange
   => prot_O75881  (extracellular)
   Genes: CYP7B1

339. prot_O75891_exchange
   => prot_O75891  (extracellular)
   Genes: ALDH1L1

340. prot_O75897_exchange
   => prot_O75897  (extracellular)
   Genes: SULT1C4

341. prot_O75907_exchange
   => prot_O75907  (extracellular)
   Genes: DGAT1

342. prot_O75908_exchange
   => prot_O75908  (extracellular)
   Genes: SOAT2

343. prot_O75911_exchange
   => prot_O75911  (extracellular)
   Genes: DHRS3

344. prot_O75914_exchange
   => prot_O75914  (extracellular)
   Genes: PAK3

345. prot_O75936_exchange
   => prot_O75936  (extracellular)
   Genes: BBOX1

346. prot_O75947_exchange
   => prot_O75947  (extracellular)
   Genes: ATP5PD

347. prot_O75962_exchange
   => prot_O75962  (extracellular)
   Genes: TRIO

348. prot_O75964_exchange
   => prot_O75964  (extracellular)
   Genes: ATP5MG

349. prot_O76039_exchange
   => prot_O76039  (extracellular)
   Genes: CDKL5

350. prot_O76062_exchange
   => prot_O76062  (extracellular)
   Genes: TM7SF2

351. prot_O76074_exchange
   => prot_O76074  (extracellular)
   Genes: PDE5A

352. prot_O76082_exchange
   => prot_O76082  (extracellular)
   Genes: SLC22A5

353. prot_O76083_exchange
   => prot_O76083  (extracellular)
   Genes: PDE9A

354. prot_O94759_exchange
   => prot_O94759  (extracellular)
   Genes: TRPM2

355. prot_O94761_exchange
   => prot_O94761  (extracellular)
   Genes: RECQL4

356. prot_O94762_exchange
   => prot_O94762  (extracellular)
   Genes: RECQL5

357. prot_O94766_exchange
   => prot_O94766  (extracellular)
   Genes: B3GAT3

358. prot_O94768_exchange
   => prot_O94768  (extracellular)
   Genes: STK17B

359. prot_O94777_exchange
   => prot_O94777  (extracellular)
   Genes: DPM2

360. prot_O94788_exchange
   => prot_O94788  (extracellular)
   Genes: ALDH1A2

361. prot_O94804_exchange
   => prot_O94804  (extracellular)
   Genes: STK10

362. prot_O94806_exchange
   => prot_O94806  (extracellular)
   Genes: PRKD3

363. prot_O94808_exchange
   => prot_O94808  (extracellular)
   Genes: GFPT2

364. prot_O94823_exchange
   => prot_O94823  (extracellular)
   Genes: ATP10B

365. prot_O94921_exchange
   => prot_O94921  (extracellular)
   Genes: CDK14

366. prot_O94923_exchange
   => prot_O94923  (extracellular)
   Genes: GLCE

367. prot_O94925_exchange
   => prot_O94925  (extracellular)
   Genes: GLS

368. prot_O95050_exchange
   => prot_O95050  (extracellular)
   Genes: INMT

369. prot_O95059_exchange
   => prot_O95059  (extracellular)
   Genes: RPP14

370. prot_O95139_exchange
   => prot_O95139  (extracellular)
   Genes: NDUFB6

371. prot_O95154_exchange
   => prot_O95154  (extracellular)
   Genes: AKR7A3

372. prot_O95167_exchange
   => prot_O95167  (extracellular)
   Genes: NDUFA3

373. prot_O95168_exchange
   => prot_O95168  (extracellular)
   Genes: NDUFB4

374. prot_O95169_exchange
   => prot_O95169  (extracellular)
   Genes: NDUFB8

375. prot_O95178_exchange
   => prot_O95178  (extracellular)
   Genes: NDUFB2

376. prot_O95237_exchange
   => prot_O95237  (extracellular)
   Genes: LRAT

377. prot_O95263_exchange
   => prot_O95263  (extracellular)
   Genes: PDE8B

378. prot_O95278_exchange
   => prot_O95278  (extracellular)
   Genes: EPM2A

379. prot_O95292_exchange
   => prot_O95292  (extracellular)
   Genes: VAPB

380. prot_O95298_exchange
   => prot_O95298  (extracellular)
   Genes: NDUFC2

381. prot_O95299_exchange
   => prot_O95299  (extracellular)
   Genes: NDUFA10

382. prot_O95336_exchange
   => prot_O95336  (extracellular)
   Genes: PGLS

383. prot_O95340_exchange
   => prot_O95340  (extracellular)
   Genes: PAPSS2

384. prot_O95363_exchange
   => prot_O95363  (extracellular)
   Genes: FARS2

385. prot_O95372_exchange
   => prot_O95372  (extracellular)
   Genes: LYPLA2

386. prot_O95382_exchange
   => prot_O95382  (extracellular)
   Genes: MAP3K6

387. prot_O95394_exchange
   => prot_O95394  (extracellular)
   Genes: PGM3

388. prot_O95395_exchange
   => prot_O95395  (extracellular)
   Genes: GCNT3

389. prot_O95427_exchange
   => prot_O95427  (extracellular)
   Genes: PIGN

390. prot_O95455_exchange
   => prot_O95455  (extracellular)
   Genes: TGDS

391. prot_O95470_exchange
   => prot_O95470  (extracellular)
   Genes: SGPL1

392. prot_O95477_exchange
   => prot_O95477  (extracellular)
   Genes: ABCA1

393. prot_O95479_exchange
   => prot_O95479  (extracellular)
   Genes: H6PD

394. prot_O95497_exchange
   => prot_O95497  (extracellular)
   Genes: VNN1

395. prot_O95498_exchange
   => prot_O95498  (extracellular)
   Genes: VNN2

396. prot_O95544_exchange
   => prot_O95544  (extracellular)
   Genes: NADK

397. prot_O95573_exchange
   => prot_O95573  (extracellular)
   Genes: ACSL3

398. prot_O95602_exchange
   => prot_O95602  (extracellular)
   Genes: POLR1A

399. prot_O95622_exchange
   => prot_O95622  (extracellular)
   Genes: ADCY5

400. prot_O95670_exchange
   => prot_O95670  (extracellular)
   Genes: ATP6V1G2

401. prot_O95674_exchange
   => prot_O95674  (extracellular)
   Genes: CDS2

402. prot_O95677_exchange
   => prot_O95677  (extracellular)
   Genes: EYA4

403. prot_O95747_exchange
   => prot_O95747  (extracellular)
   Genes: OXSR1

404. prot_O95749_exchange
   => prot_O95749  (extracellular)
   Genes: GGPS1

405. prot_O95803_exchange
   => prot_O95803  (extracellular)
   Genes: NDST3

406. prot_O95819_exchange
   => prot_O95819  (extracellular)
   Genes: MAP4K4

407. prot_O95822_exchange
   => prot_O95822  (extracellular)
   Genes: MLYCD

408. prot_O95835_exchange
   => prot_O95835  (extracellular)
   Genes: LATS1

409. prot_O95848_exchange
   => prot_O95848  (extracellular)
   Genes: NUDT14

410. prot_O95861_exchange
   => prot_O95861  (extracellular)
   Genes: BPNT1

411. prot_O95864_exchange
   => prot_O95864  (extracellular)
   Genes: FADS2

412. prot_O95954_exchange
   => prot_O95954  (extracellular)
   Genes: FTCD

413. prot_O95992_exchange
   => prot_O95992  (extracellular)
   Genes: CH25H

414. prot_O95998_exchange
   => prot_O95998  (extracellular)
   Genes: IL18BP

415. prot_O96000_exchange
   => prot_O96000  (extracellular)
   Genes: NDUFB10

416. prot_O96007_exchange
   => prot_O96007  (extracellular)
   Genes: MOCS2

417. prot_O96009_exchange
   => prot_O96009  (extracellular)
   Genes: NAPSA

418. (No8) (HMR_5261No8)
   pmet_HMR_5261 [lysosome] + 7.71605e-07 prot_O96009 [extracellular] => 211 ADP [lysosome] + 34 alanine [lysosome] + 16 arginine [lysosome] + 19 asparagine [lysosome] + 25 aspartate [lysosome] + 3 cysteine [lysosome] + 29 glutamate [lysosome] + 17 glutamine [lysosome] + 16 glycine [lysosome] + 9 histidine [lysosome] + 20 isoleucine [lysosome] + 59 leucine [lysosome] + 26 lysine [lysosome] + 14 methionine [lysosome] + 25 phenylalanine [lysosome] + 211 Pi [lysosome] + 16 proline [lysosome] + 30 serine [lysosome] + 29 threonine [lysosome] + 3 tryptophan [lysosome] + 9 tyrosine [lysosome] + 24 valine [lysosome]
   Genes: NAPSA

419. (No8) (HMR_5263No8)
   7.71605e-07 prot_O96009 [extracellular] + pmet_HMR_5263 [lysosome] => 209 ADP [lysosome] + 26 alanine [lysosome] + 7 arginine [lysosome] + 19 asparagine [lysosome] + 24 aspartate [lysosome] + 3 cysteine [lysosome] + 32 glutamate [lysosome] + 18 glutamine [lysosome] + 24 glycine [lysosome] + 13 histidine [lysosome] + 20 isoleucine [lysosome] + 51 leucine [lysosome] + 34 lysine [lysosome] + 10 methionine [lysosome] + 27 phenylalanine [lysosome] + 209 Pi [lysosome] + 19 proline [lysosome] + 25 serine [lysosome] + 30 threonine [lysosome] + 3 tryptophan [lysosome] + 6 tyrosine [lysosome] + 27 valine [lysosome]
   Genes: NAPSA

420. (No8) (HMR_5274No8)
   7.71605e-07 prot_O96009 [extracellular] + pmet_HMR_5274 [lysosome] => 203 ADP [lysosome] + 30 alanine [lysosome] + 9 arginine [lysosome] + 21 asparagine [lysosome] + 25 aspartate [lysosome] + 12 cysteine [lysosome] + 25 glutamate [lysosome] + 17 glutamine [lysosome] + 31 glycine [lysosome] + 13 histidine [lysosome] + 18 isoleucine [lysosome] + 31 leucine [lysosome] + 35 lysine [lysosome] + 5 methionine [lysosome] + 8 phenylalanine [lysosome] + 203 Pi [lysosome] + 21 proline [lysosome] + 18 serine [lysosome] + 22 threonine [lysosome] + 8 tryptophan [lysosome] + 21 tyrosine [lysosome] + 36 valine [lysosome]
   Genes: NAPSA

421. (No8) (HMR_5282No8)
   7.71605e-07 prot_O96009 [extracellular] + pmet_HMR_5282 [lysosome] => 158 ADP [lysosome] + 39 alanine [lysosome] + 34 arginine [lysosome] + asparagine [lysosome] + 11 aspartate [lysosome] + 2 cysteine [lysosome] + 40 glutamate [lysosome] + 32 glutamine [lysosome] + 18 glycine [lysosome] + 2 histidine [lysosome] + 2 isoleucine [lysosome] + 41 leucine [lysosome] + 13 lysine [lysosome] + 8 methionine [lysosome] + 4 phenylalanine [lysosome] + 158 Pi [lysosome] + 8 proline [lysosome] + 14 serine [lysosome] + 12 threonine [lysosome] + 8 tryptophan [lysosome] + 4 tyrosine [lysosome] + 24 valine [lysosome]
   Genes: NAPSA

422. (No8) (HMR_5284No8)
   7.71605e-07 prot_O96009 [extracellular] + pmet_HMR_5284 [lysosome] => 133 ADP [lysosome] + 23 alanine [lysosome] + 17 arginine [lysosome] + 5 asparagine [lysosome] + 16 aspartate [lysosome] + 30 glutamate [lysosome] + 19 glutamine [lysosome] + 11 glycine [lysosome] + 6 histidine [lysosome] + 41 leucine [lysosome] + 22 lysine [lysosome] + 4 methionine [lysosome] + 8 phenylalanine [lysosome] + 133 Pi [lysosome] + 10 proline [lysosome] + 16 serine [lysosome] + 12 threonine [lysosome] + 5 tryptophan [lysosome] + 7 tyrosine [lysosome] + 15 valine [lysosome]
   Genes: NAPSA

423. prot_O96013_exchange
   => prot_O96013  (extracellular)
   Genes: PAK4

424. prot_O96017_exchange
   => prot_O96017  (extracellular)
   Genes: CHEK2

425. prot_O96024_exchange
   => prot_O96024  (extracellular)
   Genes: B3GALT4

426. prot_O96028_exchange
   => prot_O96028  (extracellular)
   Genes: NSD2

427. prot_P00325_exchange
   => prot_P00325  (extracellular)
   Genes: ADH1B

428. prot_P00326_exchange
   => prot_P00326  (extracellular)
   Genes: ADH1C

429. prot_P00338_exchange
   => prot_P00338  (extracellular)
   Genes: LDHA

430. prot_P00352_exchange
   => prot_P00352  (extracellular)
   Genes: ALDH1A1

431. prot_P00367_exchange
   => prot_P00367  (extracellular)
   Genes: GLUD1

432. prot_P00374_exchange
   => prot_P00374  (extracellular)
   Genes: DHFR

433. prot_P00387_exchange
   => prot_P00387  (extracellular)
   Genes: CYB5R3

434. prot_P00390_exchange
   => prot_P00390  (extracellular)
   Genes: GSR

435. prot_P00439_exchange
   => prot_P00439  (extracellular)
   Genes: PAH

436. prot_P00441_exchange
   => prot_P00441  (extracellular)
   Genes: SOD1

437. prot_P00450_exchange
   => prot_P00450  (extracellular)
   Genes: CP

438. (No1) (HMR_3991No1)
   pmet_HMR_3991 + 0.00220022 prot_P00450 => 4 Fe3+ + 2 H2O  (extracellular)
   Genes: CP

439. prot_P00480_exchange
   => prot_P00480  (extracellular)
   Genes: OTC

440. prot_P00491_exchange
   => prot_P00491  (extracellular)
   Genes: PNP

441. prot_P00492_exchange
   => prot_P00492  (extracellular)
   Genes: HPRT1

442. prot_P00505_exchange
   => prot_P00505  (extracellular)
   Genes: GOT2

443. prot_P00519_exchange
   => prot_P00519  (extracellular)
   Genes: ABL1

444. prot_P00533_exchange
   => prot_P00533  (extracellular)
   Genes: EGFR

445. prot_P00540_exchange
   => prot_P00540  (extracellular)
   Genes: MOS

446. prot_P00558_exchange
   => prot_P00558  (extracellular)
   Genes: PGK1

447. prot_P00568_exchange
   => prot_P00568  (extracellular)
   Genes: AK1

448. prot_P00709_exchange
   => prot_P00709  (extracellular)
   Genes: LALBA

449. prot_P00734_exchange
   => prot_P00734  (extracellular)
   Genes: F2

450. prot_P00813_exchange
   => prot_P00813  (extracellular)
   Genes: ADA

451. (No2) (HMR_4482No2)
   1.54321e-06 prot_P00813 + pmet_HMR_4482 => inosine + NH3  (extracellular)
   Genes: ADA

452. prot_P00918_exchange
   => prot_P00918  (extracellular)
   Genes: CA2

453. (No2) (HMR_5407No2)
   pmet_HMR_5407 + 6.61376e-11 prot_P00918 => carbonate  (extracellular)
   Genes: CA2

454. (reversible) (No2) (HMR_5407_REVNo2)
   6.61376e-11 prot_P00918 + pmet_HMR_5407_REV => CO2 + H2O  (extracellular)
   Genes: CA2

455. prot_P00966_exchange
   => prot_P00966  (extracellular)
   Genes: ASS1

456. prot_P02647_exchange
   => prot_P02647  (extracellular)
   Genes: APOA1

457. prot_P02652_exchange
   => prot_P02652  (extracellular)
   Genes: APOA2

458. prot_P02753_exchange
   => prot_P02753  (extracellular)
   Genes: RBP4

459. prot_P02774_exchange
   => prot_P02774  (extracellular)
   Genes: GC

460. prot_P02794_exchange
   => prot_P02794  (extracellular)
   Genes: FTH1

461. (No4) (HMR_3991No4)
   pmet_HMR_3991 + 0.00220022 prot_P02794 => 4 Fe3+ + 2 H2O  (extracellular)
   Genes: FTH1

462. prot_P04035_exchange
   => prot_P04035  (extracellular)
   Genes: HMGCR

463. prot_P04040_exchange
   => prot_P04040  (extracellular)
   Genes: CAT

464. prot_P04049_exchange
   => prot_P04049  (extracellular)
   Genes: RAF1

465. prot_P04054_exchange
   => prot_P04054  (extracellular)
   Genes: PLA2G1B

466. Phospholipase A2 (No6) (PLA2_2eNo6)
   1.32749e-08 prot_P04054 + pmet_PLA2_2e => H+ + 2-lysolecithin pool + R Total 2 Position  (extracellular)
   Genes: PLA2G1B

467. prot_P04062_exchange
   => prot_P04062  (extracellular)
   Genes: GBA1

468. prot_P04066_exchange
   => prot_P04066  (extracellular)
   Genes: FUCA1

469. (No2) (HMR_7580No2)
   pmet_HMR_7580 + 1.62443e-05 prot_P04066 => 6-deoxy-L-galactose + de-Fuc form of PA6  (extracellular)
   Genes: FUCA1

470. (No2) (HMR_7373No2)
   1.62443e-05 prot_P04066 + pmet_HMR_7373 => 6-deoxy-L-galactose + keratan sulfate I, degradation product 1  (extracellular)
   Genes: FUCA1

471. prot_P04075_exchange
   => prot_P04075  (extracellular)
   Genes: ALDOA

472. prot_P04179_exchange
   => prot_P04179  (extracellular)
   Genes: SOD2

473. prot_P04180_exchange
   => prot_P04180  (extracellular)
   Genes: LCAT

474. prot_P04181_exchange
   => prot_P04181  (extracellular)
   Genes: OAT

475. prot_P04183_exchange
   => prot_P04183  (extracellular)
   Genes: TK1

476. prot_P04406_exchange
   => prot_P04406  (extracellular)
   Genes: GAPDH

477. prot_P04424_exchange
   => prot_P04424  (extracellular)
   Genes: ASL

478. prot_P04626_exchange
   => prot_P04626  (extracellular)
   Genes: ERBB2

479. prot_P04629_exchange
   => prot_P04629  (extracellular)
   Genes: NTRK1

480. prot_P04745_exchange
   => prot_P04745  (extracellular)
   Genes: AMY1B

481. (No1) (HMR_8569No1)
   6.27038e-07 prot_P04745 + pmet_HMR_8569 => glucose + maltononaose  (extracellular)
   Genes: AMY1B

482. (No1) (HMR_8571No1)
   6.27038e-07 prot_P04745 + pmet_HMR_8571 => 2 glucose + maltoheptaose  (extracellular)
   Genes: AMY1B

483. (No1) (HMR_8573No1)
   2.6455e-06 prot_P04745 + pmet_HMR_8573 => glucose + maltohexaose  (extracellular)
   Genes: AMY1B

484. (No1) (HMR_8575No1)
   6.27038e-07 prot_P04745 + pmet_HMR_8575 => glucose + maltopentaose  (extracellular)
   Genes: AMY1B

485. (No1) (HMR_8577No1)
   2.93324e-06 prot_P04745 + pmet_HMR_8577 => glucose + maltotetraose  (extracellular)
   Genes: AMY1B

486. (No1) (HMR_8579No1)
   6.27038e-07 prot_P04745 + pmet_HMR_8579 => glucose + maltotriose  (extracellular)
   Genes: AMY1B

487. (No1) (HMR_8581No1)
   0.000173611 prot_P04745 + pmet_HMR_8581 => glucose + maltose  (extracellular)
   Genes: AMY1B

488. Alpha-Amylase, Extracellular (Glygn2 -> Glygn4) (No4) (AMY2eNo4)
   6.27038e-07 prot_P04745 + pmet_AMY2e => 8 glucose + Glycogen, Structure 4 (Glycogenin-1,6-{2[1,4-Glc], [1,4-Glc]})  (extracellular)
   Genes: AMY1B

489. prot_P04746_exchange
   => prot_P04746  (extracellular)
   Genes: AMY2A

490. (No3) (HMR_8569No3)
   6.27038e-07 prot_P04746 + pmet_HMR_8569 => glucose + maltononaose  (extracellular)
   Genes: AMY1A

491. (No3) (HMR_8571No3)
   6.27038e-07 prot_P04746 + pmet_HMR_8571 => 2 glucose + maltoheptaose  (extracellular)
   Genes: AMY1A

492. (No3) (HMR_8573No3)
   2.6455e-06 prot_P04746 + pmet_HMR_8573 => glucose + maltohexaose  (extracellular)
   Genes: AMY1A

493. (No3) (HMR_8575No3)
   6.27038e-07 prot_P04746 + pmet_HMR_8575 => glucose + maltopentaose  (extracellular)
   Genes: AMY1A

494. (No3) (HMR_8577No3)
   2.93324e-06 prot_P04746 + pmet_HMR_8577 => glucose + maltotetraose  (extracellular)
   Genes: AMY1A

495. (No3) (HMR_8579No3)
   6.27038e-07 prot_P04746 + pmet_HMR_8579 => glucose + maltotriose  (extracellular)
   Genes: AMY1A

496. (No3) (HMR_8581No3)
   0.000173611 prot_P04746 + pmet_HMR_8581 => glucose + maltose  (extracellular)
   Genes: AMY1A

497. Alpha-Amylase, Extracellular (Glygn2 -> Glygn4) (No6) (AMY2eNo6)
   6.27038e-07 prot_P04746 + pmet_AMY2e => 8 glucose + Glycogen, Structure 4 (Glycogenin-1,6-{2[1,4-Glc], [1,4-Glc]})  (extracellular)
   Genes: AMY1A

498. prot_P04798_exchange
   => prot_P04798  (extracellular)
   Genes: CYP1A1

499. prot_P04818_exchange
   => prot_P04818  (extracellular)
   Genes: TYMS

500. prot_P04843_exchange
   => prot_P04843  (extracellular)
   Genes: RPN1

501. prot_P04844_exchange
   => prot_P04844  (extracellular)
   Genes: RPN2

502. prot_P05023_exchange
   => prot_P05023  (extracellular)
   Genes: ATP1A1

503. prot_P05026_exchange
   => prot_P05026  (extracellular)
   Genes: ATP1B1

504. prot_P05062_exchange
   => prot_P05062  (extracellular)
   Genes: ALDOB

505. prot_P05089_exchange
   => prot_P05089  (extracellular)
   Genes: ARG1

506. prot_P05091_exchange
   => prot_P05091  (extracellular)
   Genes: ALDH2

507. prot_P05093_exchange
   => prot_P05093  (extracellular)
   Genes: CYP17A1

508. prot_P05108_exchange
   => prot_P05108  (extracellular)
   Genes: CYP11A1

509. prot_P05129_exchange
   => prot_P05129  (extracellular)
   Genes: PRKCG

510. prot_P05164_exchange
   => prot_P05164  (extracellular)
   Genes: MPO

511. prot_P05165_exchange
   => prot_P05165  (extracellular)
   Genes: PCCA

512. prot_P05166_exchange
   => prot_P05166  (extracellular)
   Genes: PCCB

513. prot_P05177_exchange
   => prot_P05177  (extracellular)
   Genes: CYP1A2

514. prot_P05181_exchange
   => prot_P05181  (extracellular)
   Genes: CYP2E1

515. prot_P05186_exchange
   => prot_P05186  (extracellular)
   Genes: ALPL

516. (No1) (HMR_4390No1)
   pmet_HMR_4390 + 2.86074e-07 prot_P05186 => glycerone + Pi  (extracellular)
   Genes: ALPL

517. (No8) (HMR_9569No8)
   2.86074e-07 prot_P05186 + pmet_HMR_9569 => Pi + PNP  (extracellular)
   Genes: ALPL

518. (reversible) (No1) (HMR_4390_REVNo1)
   2.86074e-07 prot_P05186 + pmet_HMR_4390_REV => DHAP + H2O  (extracellular)
   Genes: ALPL

519. prot_P05187_exchange
   => prot_P05187  (extracellular)
   Genes: ALPP

520. (No2) (HMR_4390No2)
   pmet_HMR_4390 + 2.86074e-07 prot_P05187 => glycerone + Pi  (extracellular)
   Genes: ALPP

521. (No10) (HMR_9569No10)
   2.86074e-07 prot_P05187 + pmet_HMR_9569 => Pi + PNP  (extracellular)
   Genes: ALPP

522. (reversible) (No2) (HMR_4390_REVNo2)
   2.86074e-07 prot_P05187 + pmet_HMR_4390_REV => DHAP + H2O  (extracellular)
   Genes: ALPP

523. prot_P05413_exchange
   => prot_P05413  (extracellular)
   Genes: FABP3

524. prot_P05423_exchange
   => prot_P05423  (extracellular)
   Genes: POLR3D

525. prot_P05496_exchange
   => prot_P05496  (extracellular)
   Genes: ATP5MC1

526. prot_P05771_exchange
   => prot_P05771  (extracellular)
   Genes: PRKCB

527. prot_P06132_exchange
   => prot_P06132  (extracellular)
   Genes: UROD

528. prot_P06213_exchange
   => prot_P06213  (extracellular)
   Genes: INSR

529. prot_P06239_exchange
   => prot_P06239  (extracellular)
   Genes: LCK

530. prot_P06241_exchange
   => prot_P06241  (extracellular)
   Genes: FYN

531. prot_P06276_exchange
   => prot_P06276  (extracellular)
   Genes: BCHE

532. (No2) (HMR_8421No2)
   1.93844e-07 prot_P06276 + pmet_HMR_8421 => acetate + choline  (extracellular)
   Genes: BCHE

533. prot_P06280_exchange
   => prot_P06280  (extracellular)
   Genes: GLA

534. (No1) (HMR_4416No1)
   pmet_HMR_4416 + 2.77778e-11 prot_P06280 => galactose + glycerol  (extracellular)
   Genes: GLA

535. prot_P06493_exchange
   => prot_P06493  (extracellular)
   Genes: CDK1

536. prot_P06576_exchange
   => prot_P06576  (extracellular)
   Genes: ATP5F1B

537. prot_P06732_exchange
   => prot_P06732  (extracellular)
   Genes: CKM

538. prot_P06733_exchange
   => prot_P06733  (extracellular)
   Genes: ENO1

539. prot_P06737_exchange
   => prot_P06737  (extracellular)
   Genes: PYGL

540. prot_P06744_exchange
   => prot_P06744  (extracellular)
   Genes: GPI

541. prot_P06746_exchange
   => prot_P06746  (extracellular)
   Genes: POLB

542. prot_P06858_exchange
   => prot_P06858  (extracellular)
   Genes: LPL

543. (No6) (HMR_0001No6)
   pmet_HMR_0001 + 5.76358e-07 prot_P06858 => chylomicron remnant + 77243 TAG-chylomicron pool  (extracellular)
   Genes: LPL

544. (No6) (HMR_0006No6)
   5.76358e-07 prot_P06858 + pmet_HMR_0006 => 10385 TAG-VLDL pool + VLDL remnant  (extracellular)
   Genes: LPL

545. Lipase (No3) (LPSeNo3)
   5.76358e-07 prot_P06858 + pmet_LPSe => H+ + 1,2-diacylglycerol-LD-TAG pool + R Total 3 Position  (extracellular)
   Genes: LPL

546. prot_P06865_exchange
   => prot_P06865  (extracellular)
   Genes: HEXA

547. Hexosaminidase A, Plasma Membrane (No3) (HEXA3eNo3)
   2.00321e-07 prot_P06865 + pmet_HEXA3e => N-acetylgalactosamine + GM3  (extracellular)
   Genes: HEXA

548. prot_P07098_exchange
   => prot_P07098  (extracellular)
   Genes: LIPF

549. (No11) (HMR_0003No11)
   pmet_HMR_0003 + 3.10945e-08 prot_P07098 => 1-acylglycerol-chylomicron pool + fatty acid-chylomicron pool  (extracellular)
   Genes: LIPF

550. Lipase (No5) (LPSeNo5)
   3.10945e-08 prot_P07098 + pmet_LPSe => H+ + 1,2-diacylglycerol-LD-TAG pool + R Total 3 Position  (extracellular)
   Genes: LIPF

551. prot_P07099_exchange
   => prot_P07099  (extracellular)
   Genes: EPHX1

552. prot_P07101_exchange
   => prot_P07101  (extracellular)
   Genes: TH

553. prot_P07148_exchange
   => prot_P07148  (extracellular)
   Genes: FABP1

554. prot_P07195_exchange
   => prot_P07195  (extracellular)
   Genes: LDHB

555. prot_P07202_exchange
   => prot_P07202  (extracellular)
   Genes: TPO

556. prot_P07203_exchange
   => prot_P07203  (extracellular)
   Genes: GPX1

557. (No13) (HMR_4120No13)
   4.14594e-07 prot_P07203 + pmet_HMR_4120 => GSSG + 2 H2O  (extracellular)
   Genes: GPX1

558. (No9) (HMR_1045No9)
   4.14594e-07 prot_P07203 + pmet_HMR_1045 => hepoxilin A3  (extracellular)
   Genes: GPX1

559. (reversible) (No9) (HMR_1045_REVNo9)
   4.14594e-07 prot_P07203 + pmet_HMR_1045_REV => 12(S)-HPETE  (extracellular)
   Genes: GPX1

560. prot_P07205_exchange
   => prot_P07205  (extracellular)
   Genes: PGK2

561. prot_P07311_exchange
   => prot_P07311  (extracellular)
   Genes: ACYP1

562. prot_P07327_exchange
   => prot_P07327  (extracellular)
   Genes: ADH1A

563. prot_P07332_exchange
   => prot_P07332  (extracellular)
   Genes: FES

564. prot_P07333_exchange
   => prot_P07333  (extracellular)
   Genes: CSF1R

565. prot_P07339_exchange
   => prot_P07339  (extracellular)
   Genes: CTSD

566. (No7) (HMR_5261No7)
   pmet_HMR_5261 [lysosome] + 8.84643e-06 prot_P07339 [extracellular] => 211 ADP [lysosome] + 34 alanine [lysosome] + 16 arginine [lysosome] + 19 asparagine [lysosome] + 25 aspartate [lysosome] + 3 cysteine [lysosome] + 29 glutamate [lysosome] + 17 glutamine [lysosome] + 16 glycine [lysosome] + 9 histidine [lysosome] + 20 isoleucine [lysosome] + 59 leucine [lysosome] + 26 lysine [lysosome] + 14 methionine [lysosome] + 25 phenylalanine [lysosome] + 211 Pi [lysosome] + 16 proline [lysosome] + 30 serine [lysosome] + 29 threonine [lysosome] + 3 tryptophan [lysosome] + 9 tyrosine [lysosome] + 24 valine [lysosome]
   Genes: CTSD

567. (No7) (HMR_5263No7)
   8.84643e-06 prot_P07339 [extracellular] + pmet_HMR_5263 [lysosome] => 209 ADP [lysosome] + 26 alanine [lysosome] + 7 arginine [lysosome] + 19 asparagine [lysosome] + 24 aspartate [lysosome] + 3 cysteine [lysosome] + 32 glutamate [lysosome] + 18 glutamine [lysosome] + 24 glycine [lysosome] + 13 histidine [lysosome] + 20 isoleucine [lysosome] + 51 leucine [lysosome] + 34 lysine [lysosome] + 10 methionine [lysosome] + 27 phenylalanine [lysosome] + 209 Pi [lysosome] + 19 proline [lysosome] + 25 serine [lysosome] + 30 threonine [lysosome] + 3 tryptophan [lysosome] + 6 tyrosine [lysosome] + 27 valine [lysosome]
   Genes: CTSD

568. (No7) (HMR_5274No7)
   8.84643e-06 prot_P07339 [extracellular] + pmet_HMR_5274 [lysosome] => 203 ADP [lysosome] + 30 alanine [lysosome] + 9 arginine [lysosome] + 21 asparagine [lysosome] + 25 aspartate [lysosome] + 12 cysteine [lysosome] + 25 glutamate [lysosome] + 17 glutamine [lysosome] + 31 glycine [lysosome] + 13 histidine [lysosome] + 18 isoleucine [lysosome] + 31 leucine [lysosome] + 35 lysine [lysosome] + 5 methionine [lysosome] + 8 phenylalanine [lysosome] + 203 Pi [lysosome] + 21 proline [lysosome] + 18 serine [lysosome] + 22 threonine [lysosome] + 8 tryptophan [lysosome] + 21 tyrosine [lysosome] + 36 valine [lysosome]
   Genes: CTSD

569. (No7) (HMR_5282No7)
   8.84643e-06 prot_P07339 [extracellular] + pmet_HMR_5282 [lysosome] => 158 ADP [lysosome] + 39 alanine [lysosome] + 34 arginine [lysosome] + asparagine [lysosome] + 11 aspartate [lysosome] + 2 cysteine [lysosome] + 40 glutamate [lysosome] + 32 glutamine [lysosome] + 18 glycine [lysosome] + 2 histidine [lysosome] + 2 isoleucine [lysosome] + 41 leucine [lysosome] + 13 lysine [lysosome] + 8 methionine [lysosome] + 4 phenylalanine [lysosome] + 158 Pi [lysosome] + 8 proline [lysosome] + 14 serine [lysosome] + 12 threonine [lysosome] + 8 tryptophan [lysosome] + 4 tyrosine [lysosome] + 24 valine [lysosome]
   Genes: CTSD

570. (No7) (HMR_5284No7)
   8.84643e-06 prot_P07339 [extracellular] + pmet_HMR_5284 [lysosome] => 133 ADP [lysosome] + 23 alanine [lysosome] + 17 arginine [lysosome] + 5 asparagine [lysosome] + 16 aspartate [lysosome] + 30 glutamate [lysosome] + 19 glutamine [lysosome] + 11 glycine [lysosome] + 6 histidine [lysosome] + 41 leucine [lysosome] + 22 lysine [lysosome] + 4 methionine [lysosome] + 8 phenylalanine [lysosome] + 133 Pi [lysosome] + 10 proline [lysosome] + 16 serine [lysosome] + 12 threonine [lysosome] + 5 tryptophan [lysosome] + 7 tyrosine [lysosome] + 15 valine [lysosome]
   Genes: CTSD

571. prot_P07451_exchange
   => prot_P07451  (extracellular)
   Genes: CA3

572. (No7) (HMR_5407No7)
   pmet_HMR_5407 + 6.61376e-11 prot_P07451 => carbonate  (extracellular)
   Genes: CA3

573. (reversible) (No7) (HMR_5407_REVNo7)
   6.61376e-11 prot_P07451 + pmet_HMR_5407_REV => CO2 + H2O  (extracellular)
   Genes: CA3

574. prot_P07602_exchange
   => prot_P07602  (extracellular)
   Genes: PSAP

575. prot_P07686_exchange
   => prot_P07686  (extracellular)
   Genes: HEXB

576. Hexosaminidase A, Plasma Membrane (No1) (HEXA3eNo1)
   2.00321e-07 prot_P07686 + pmet_HEXA3e => N-acetylgalactosamine + GM3  (extracellular)
   Genes: HEXB

577. prot_P07711_exchange
   => prot_P07711  (extracellular)
   Genes: CTSL

578. (No9) (HMR_5261No9)
   pmet_HMR_5261 [lysosome] + 5.55556e-06 prot_P07711 [extracellular] => 211 ADP [lysosome] + 34 alanine [lysosome] + 16 arginine [lysosome] + 19 asparagine [lysosome] + 25 aspartate [lysosome] + 3 cysteine [lysosome] + 29 glutamate [lysosome] + 17 glutamine [lysosome] + 16 glycine [lysosome] + 9 histidine [lysosome] + 20 isoleucine [lysosome] + 59 leucine [lysosome] + 26 lysine [lysosome] + 14 methionine [lysosome] + 25 phenylalanine [lysosome] + 211 Pi [lysosome] + 16 proline [lysosome] + 30 serine [lysosome] + 29 threonine [lysosome] + 3 tryptophan [lysosome] + 9 tyrosine [lysosome] + 24 valine [lysosome]
   Genes: CTSL

579. (No9) (HMR_5263No9)
   5.55556e-06 prot_P07711 [extracellular] + pmet_HMR_5263 [lysosome] => 209 ADP [lysosome] + 26 alanine [lysosome] + 7 arginine [lysosome] + 19 asparagine [lysosome] + 24 aspartate [lysosome] + 3 cysteine [lysosome] + 32 glutamate [lysosome] + 18 glutamine [lysosome] + 24 glycine [lysosome] + 13 histidine [lysosome] + 20 isoleucine [lysosome] + 51 leucine [lysosome] + 34 lysine [lysosome] + 10 methionine [lysosome] + 27 phenylalanine [lysosome] + 209 Pi [lysosome] + 19 proline [lysosome] + 25 serine [lysosome] + 30 threonine [lysosome] + 3 tryptophan [lysosome] + 6 tyrosine [lysosome] + 27 valine [lysosome]
   Genes: CTSL

580. (No9) (HMR_5274No9)
   5.55556e-06 prot_P07711 [extracellular] + pmet_HMR_5274 [lysosome] => 203 ADP [lysosome] + 30 alanine [lysosome] + 9 arginine [lysosome] + 21 asparagine [lysosome] + 25 aspartate [lysosome] + 12 cysteine [lysosome] + 25 glutamate [lysosome] + 17 glutamine [lysosome] + 31 glycine [lysosome] + 13 histidine [lysosome] + 18 isoleucine [lysosome] + 31 leucine [lysosome] + 35 lysine [lysosome] + 5 methionine [lysosome] + 8 phenylalanine [lysosome] + 203 Pi [lysosome] + 21 proline [lysosome] + 18 serine [lysosome] + 22 threonine [lysosome] + 8 tryptophan [lysosome] + 21 tyrosine [lysosome] + 36 valine [lysosome]
   Genes: CTSL

581. (No9) (HMR_5282No9)
   5.55556e-06 prot_P07711 [extracellular] + pmet_HMR_5282 [lysosome] => 158 ADP [lysosome] + 39 alanine [lysosome] + 34 arginine [lysosome] + asparagine [lysosome] + 11 aspartate [lysosome] + 2 cysteine [lysosome] + 40 glutamate [lysosome] + 32 glutamine [lysosome] + 18 glycine [lysosome] + 2 histidine [lysosome] + 2 isoleucine [lysosome] + 41 leucine [lysosome] + 13 lysine [lysosome] + 8 methionine [lysosome] + 4 phenylalanine [lysosome] + 158 Pi [lysosome] + 8 proline [lysosome] + 14 serine [lysosome] + 12 threonine [lysosome] + 8 tryptophan [lysosome] + 4 tyrosine [lysosome] + 24 valine [lysosome]
   Genes: CTSL

582. (No9) (HMR_5284No9)
   5.55556e-06 prot_P07711 [extracellular] + pmet_HMR_5284 [lysosome] => 133 ADP [lysosome] + 23 alanine [lysosome] + 17 arginine [lysosome] + 5 asparagine [lysosome] + 16 aspartate [lysosome] + 30 glutamate [lysosome] + 19 glutamine [lysosome] + 11 glycine [lysosome] + 6 histidine [lysosome] + 41 leucine [lysosome] + 22 lysine [lysosome] + 4 methionine [lysosome] + 8 phenylalanine [lysosome] + 133 Pi [lysosome] + 10 proline [lysosome] + 16 serine [lysosome] + 12 threonine [lysosome] + 5 tryptophan [lysosome] + 7 tyrosine [lysosome] + 15 valine [lysosome]
   Genes: CTSL

583. prot_P07738_exchange
   => prot_P07738  (extracellular)
   Genes: BPGM

584. prot_P07741_exchange
   => prot_P07741  (extracellular)
   Genes: APRT

585. prot_P07814_exchange
   => prot_P07814  (extracellular)
   Genes: EPRS1

586. prot_P07858_exchange
   => prot_P07858  (extracellular)
   Genes: CTSB

587. (No13) (HMR_5261No13)
   pmet_HMR_5261 [lysosome] + 7.63126e-07 prot_P07858 [extracellular] => 211 ADP [lysosome] + 34 alanine [lysosome] + 16 arginine [lysosome] + 19 asparagine [lysosome] + 25 aspartate [lysosome] + 3 cysteine [lysosome] + 29 glutamate [lysosome] + 17 glutamine [lysosome] + 16 glycine [lysosome] + 9 histidine [lysosome] + 20 isoleucine [lysosome] + 59 leucine [lysosome] + 26 lysine [lysosome] + 14 methionine [lysosome] + 25 phenylalanine [lysosome] + 211 Pi [lysosome] + 16 proline [lysosome] + 30 serine [lysosome] + 29 threonine [lysosome] + 3 tryptophan [lysosome] + 9 tyrosine [lysosome] + 24 valine [lysosome]
   Genes: CTSB

588. (No13) (HMR_5263No13)
   7.63126e-07 prot_P07858 [extracellular] + pmet_HMR_5263 [lysosome] => 209 ADP [lysosome] + 26 alanine [lysosome] + 7 arginine [lysosome] + 19 asparagine [lysosome] + 24 aspartate [lysosome] + 3 cysteine [lysosome] + 32 glutamate [lysosome] + 18 glutamine [lysosome] + 24 glycine [lysosome] + 13 histidine [lysosome] + 20 isoleucine [lysosome] + 51 leucine [lysosome] + 34 lysine [lysosome] + 10 methionine [lysosome] + 27 phenylalanine [lysosome] + 209 Pi [lysosome] + 19 proline [lysosome] + 25 serine [lysosome] + 30 threonine [lysosome] + 3 tryptophan [lysosome] + 6 tyrosine [lysosome] + 27 valine [lysosome]
   Genes: CTSB